MetaCyc:sulfate activation for sulfonation in an organism or community that the file does not name
Subsystem of Model Exported from COBRA Toolbox (emilpaulitz/PCM), a genome-scale metabolic model of an organism or community that the file does not name. It holds 6 reactions and 6 genes.

reaction | equation | compartment | EC | gene rule | PMID
ATPSL_h_EXP_1: ATP sulfurylase | Adenosine 5-triphosphate + H+, proton + Sulfate + 5.66811 prot_G00882 => Diphosphate, Pyrophosphate + Adenosine 5-phosphosulfate | chloroplast | 2.7.7.4 | ATIshikawa_3G32050 | -
R00509_EXP_1: ATP:adenylylsulfate 3'-phosphotransferase | Adenosine 5-triphosphate + 3 H+, proton + Adenosine 5-phosphosulfate + 0.165483 prot_Q43295 => Adenosine 5-diphosphate + 3'-Phosphoadenylyl sulfate | chloroplast | 2.7.1.25 | At2g14750 | -
R00509_EXP_2: ATP:adenylylsulfate 3'-phosphotransferase | Adenosine 5-triphosphate + 3 H+, proton + Adenosine 5-phosphosulfate + 0.17765 prot_O49196 => Adenosine 5-diphosphate + 3'-Phosphoadenylyl sulfate | chloroplast | 2.7.1.25 | At4g39940 | -
R00509_EXP_3: ATP:adenylylsulfate 3'-phosphotransferase | Adenosine 5-triphosphate + 3 H+, proton + Adenosine 5-phosphosulfate + 0.18925 prot_Q84JF0 => Adenosine 5-diphosphate + 3'-Phosphoadenylyl sulfate | chloroplast | 2.7.1.25 | At5g67520 | -
ATPSL_h_EXP_2: ATP sulfurylase | Adenosine 5-triphosphate + H+, proton + Sulfate + 5.74065 prot_G01096 => Diphosphate, Pyrophosphate + Adenosine 5-phosphosulfate | chloroplast | 2.7.7.4 | ATIshikawa_4G22040 | -
ATPSL_h_EXP_3: ATP sulfurylase | Adenosine 5-triphosphate + H+, proton + Sulfate + 5.75487 prot_G01239 => Diphosphate, Pyrophosphate + Adenosine 5-phosphosulfate | chloroplast | 2.7.7.4 | ATIshikawa_5G42860 | -